Cofactor and Prosthetic Group Biosynthesis in Streptomyces alni CGMCC 4 3510
Subsystem of EMBL GEMs Streptomyces alni CGMCC 4 3510, a genome-scale metabolic model of Streptomyces alni CGMCC 4 3510. It holds 114 reactions and 121 genes.
The model file names no subsystems; reactions are grouped by the subsystem or pathway that their identifiers have in BiGG, VMH, KEGG or MetaCyc, so a group may be only a fragment of its pathway.

1. 5'-deoxyadenosine nuclosidase
   5'-Deoxyadenosine + H2O → 5'-deoxyribose + Adenine  (cytosol)

2. 4-amino-4-deoxychorismate synthase, EC 2.6.1.85
   Chorismate + L-Glutamine → 4-amino-4-deoxychorismate + L-Glutamate  (cytosol)
   Genes: WP_093711942.1 and WP_093712930.1

3. 4-aminobenzoate synthase, EC 4.1.3.38
   4-amino-4-deoxychorismate → 4-Aminobenzoate + H+ + Pyruvate  (cytosol)
   Genes: WP_093712889.1

4. Dihydropteroate synthase, EC 2.5.1.15
   4-Aminobenzoate + 6-hydroxymethyl-dihydropterin pyrophosphate → Dihydropteroate + Diphosphate  (cytosol)
   Genes: WP_093715520.1 or WP_093717177.1

5. Dihydrofolate synthase, EC 6.3.2.17
   ATP + Dihydropteroate + L-Glutamate → ADP + 7,8-Dihydrofolate + H+ + Phosphate  (cytosol)
   Genes: WP_093715924.1 or WP_093717229.1

6. Dihydrofolate reductase, EC 1.5.1.3
   7,8-Dihydrofolate + H+ + NADPH ⇌ NADP+ + 5,6,7,8-Tetrahydrofolate  (cytosol)

7. 1-deoxy-D-xylulose 5-phosphate synthase, EC 2.2.1.7
   Glyceraldehyde 3-phosphate + H+ + Pyruvate → CO2 + 1-deoxy-D-xylulose 5-phosphate  (cytosol)
   Genes: WP_093713458.1

8. 1-deoxy-D-xylulose reductoisomerase, EC 1.1.1.267
   1-deoxy-D-xylulose 5-phosphate + H+ + NADPH → 2-C-methyl-D-erythritol 4-phosphate + NADP+  (cytosol)
   Genes: WP_093716530.1

9. 2-C-methyl-D-erythritol 4-phosphate cytidylyltransferase, EC 2.7.7.60
   2-C-methyl-D-erythritol 4-phosphate + CTP + H+ → 4-(cytidine 5'-diphospho)-2-C-methyl-D-erythritol + Diphosphate  (cytosol)
   Genes: WP_093713518.1 or WP_093716968.1

10. 4-(cytidine 5'-diphospho)-2-C-methyl-D-erythritol kinase, EC 2.7.1.148
   4-(cytidine 5'-diphospho)-2-C-methyl-D-erythritol + ATP → 2-phospho-4-(cytidine 5'-diphospho)-2-C-methyl-D-erythritol + ADP + H+  (cytosol)
   Genes: WP_093714115.1

11. 2-C-methyl-D-erythritol 2,4-cyclodiphosphate synthase, EC 4.6.1.12
   2-phospho-4-(cytidine 5'-diphospho)-2-C-methyl-D-erythritol → 2-C-methyl-D-erythritol 2,4-cyclodiphosphate + CMP  (cytosol)
   Genes: WP_093716891.1

12. 2C-methyl-D-erythritol 2,4 cyclodiphosphate dehydratase
   2-C-methyl-D-erythritol 2,4-cyclodiphosphate + NADH → 1-hydroxy-2-methyl-2-(E)-butenyl 4-diphosphate + H2O + NAD+  (cytosol)
   Genes: WP_093716528.1

13. 1-hydroxy-2-methyl-2-(E)-butenyl 4-diphosphate reductase (dmpp), EC 1.17.1.2
   H+ + 1-hydroxy-2-methyl-2-(E)-butenyl 4-diphosphate + NADH → Dimethylallyl diphosphate + H2O + NAD+  (cytosol)
   Genes: WP_093714460.1 or WP_093715676.1

14. Dimethylallyltranstransferase, EC 2.5.1.1
   Dimethylallyl diphosphate + Isopentenyl diphosphate → Geranyl diphosphate + Diphosphate  (cytosol)
   Genes: WP_093711429.1 or WP_093713147.1

15. Geranyltranstransferase, EC 2.5.1.10
   Geranyl diphosphate + Isopentenyl diphosphate → Farnesyl diphosphate + Diphosphate  (cytosol)
   Genes: WP_093711721.1 or WP_093713147.1 or WP_093715696.1

16. Octaprenyl pyrophosphate synthase, EC 2.5.1.90
   Farnesyl diphosphate + 5 Isopentenyl diphosphate → All-trans-Octaprenyl diphosphate + 5 Diphosphate  (cytosol)
   Genes: WP_093713147.1

17. 1,4-dihydroxy-2-naphthoate octaprenyltransferase, EC 2.5.1.74
   1,4-Dihydroxy-2-naphthoate + H+ + All-trans-Octaprenyl diphosphate → 2-Demethylmenaquinol 8 + CO2 + Diphosphate  (cytosol)

18. S-adenosylmethione:2-demthylmenaquinole methyltransferase (menaquinone 8), EC 2.1.1.163
   2-Demethylmenaquinol 8 + S-Adenosyl-L-methionine → S-Adenosyl-L-homocysteine + H+ + Menaquinol 8  (cytosol)
   Genes: WP_093711380.1 or WP_093711525.1 or WP_093715023.1

19. Isopentenyl-diphosphate D-isomerase, EC 5.3.3.2
   Isopentenyl diphosphate ⇌ Dimethylallyl diphosphate  (cytosol)
   Genes: WP_093711421.1 or WP_093715007.1

20. 1-hydroxy-2-methyl-2-(E)-butenyl 4-diphosphate reductase (ipdp), EC 1.17.1.2
   H+ + 1-hydroxy-2-methyl-2-(E)-butenyl 4-diphosphate + NADH → H2O + Isopentenyl diphosphate + NAD+  (cytosol)
   Genes: WP_093714460.1 or WP_093715676.1

21. Pyridoxine 5'-phosphate synthase
   1-deoxy-D-xylulose 5-phosphate + NAD+ + O-Phospho-4-hydroxy-L-threonine → CO2 + H+ + 2 H2O + NADH + Pyridoxine 5'-phosphate + Phosphate  (cytosol)

22. Pyridoxine 5'-phosphate oxidase, EC 1.4.3.5
   O2 + Pyridoxine 5'-phosphate → Hydrogen peroxide + Pyridoxal 5'-phosphate  (cytosol)
   Genes: WP_093715464.1 or WP_093716243.1

23. D-alanine transaminase
   D-Alanine + Pyridoxal 5'-phosphate → Pyridoxamine 5'-phosphate + Pyruvate  (cytosol)
   Genes: WP_093711636.1 or WP_093716859.1

24. Hypothetical enyme, EC 3.1.3.74
   H2O + Pyridoxamine 5'-phosphate → Phosphate + Pyridoxamine  (cytosol)
   Genes: WP_093716700.1

25. Pyridoxamine 5'-phosphate oxidase, EC 1.4.3.5
   H2O + O2 + Pyridoxamine 5'-phosphate → Hydrogen peroxide + Ammonium + Pyridoxal 5'-phosphate  (cytosol)
   Genes: WP_093715464.1

26. Alanine transaminase
   L-Alanine + Pyridoxal 5'-phosphate → Pyridoxamine 5'-phosphate + Pyruvate  (cytosol)
   Genes: WP_093711636.1 or WP_093716859.1

27. Pyridoxal 5-phosphate phosphatase, EC 3.1.3.74
   H2O + Pyridoxal 5'-phosphate → Phosphate + Pyridoxal  (cytosol)
   Genes: WP_093712008.1 or WP_093712018.1 or WP_093716700.1

28. Pyridoxal kinase, EC 2.7.1.35
   ATP + Pyridoxal → ADP + H+ + Pyridoxal 5'-phosphate  (cytosol)

29. Pyridoxine 5-phosphate phosphatase, EC 3.1.3.74
   H2O + Pyridoxine 5'-phosphate → Phosphate + Pyridoxine  (cytosol)
   Genes: WP_093712008.1 or WP_093716700.1

30. Thiazole phosphate synthesis
   ATP + L-Cysteine + 1-deoxy-D-xylulose 5-phosphate + L-Tyrosine → 4-Methyl-5-(2-phosphoethyl)-thiazole + L-Alanine + AMP + CO2 + H+ + H2O + Diphosphate + 4-Hydroxy-benzyl alcohol  (cytosol)
   Genes: WP_093714544.1 or WP_093714601.1

31. Thiamine-phosphate diphosphorylase, EC 2.5.1.3
   2-Methyl-4-amino-5-hydroxymethylpyrimidine diphosphate + 4-Methyl-5-(2-phosphoethyl)-thiazole + H+ → Diphosphate + Thiamin monophosphate  (cytosol)
   Genes: WP_093714541.1 or WP_093716597.1

32. Thiamine-phosphate kinase, EC 2.7.4.16
   ATP + Thiamin monophosphate → ADP + Thiamine diphosphate  (cytosol)
   Genes: WP_093716598.1

33. Gamma-glutamylcysteine synthetase, EC 6.3.2.2
   ATP + L-Cysteine + L-Glutamate → ADP + Gamma-L-Glutamyl-L-cysteine + H+ + Phosphate  (cytosol)
   Genes: WP_093713146.1

34. Glutathione synthetase, EC 6.3.2.3
   ATP + Gamma-L-Glutamyl-L-cysteine + Glycine → ADP + Reduced glutathione + H+ + Phosphate  (cytosol)

35. Formaldehyde glutathione ligase (spontaneous), EC 4.4.1.22
   Formaldehyde + Reduced glutathione ⇌ Hydroxymethylglutathione  (cytosol)
   Genes: none (spontaneous)

36. Formaldehyde dehydrogenase, EC 1.1.1, 1.1.1.284
   Hydroxymethylglutathione + NAD+ ⇌ S-Formylglutathione + H+ + NADH  (cytosol)
   Genes: WP_093715029.1

37. S-Formylglutathione hydralase, EC 3.1.2.12
   S-Formylglutathione + H2O → Formate + Reduced glutathione + H+  (cytosol)

38. Glutathione oxidoreductase, EC 1.8.1.7
   Oxidized glutathione + H+ + NADPH ⇌ 2 Reduced glutathione + NADP+  (cytosol)

39. Glutamyl-tRNA synthetase, EC 6.1.1.24
   ATP + L-Glutamate + TRNA (Glu) → AMP + L-Glutamyl-tRNA(Glu) + Diphosphate  (cytosol)
   Genes: WP_093714126.1

40. Glutamyl-tRNA reductase, EC 1.2.1.70
   L-Glutamyl-tRNA(Glu) + H+ + NADPH → L-Glutamate 1-semialdehyde + NADP+ + TRNA (Glu)  (cytosol)
   Genes: WP_093713061.1

41. Glutamate-1-semialdehyde aminotransferase, EC 5.4.3.8
   L-Glutamate 1-semialdehyde ⇌ 5-Amino-4-oxopentanoate  (cytosol)
   Genes: WP_093712348.1 or WP_093713094.1 or WP_093717848.1

42. Porphobilinogen synthase, EC 4.2.1.24
   2 5-Amino-4-oxopentanoate → H+ + 2 H2O + Porphobilinogen  (cytosol)
   Genes: WP_093713065.1

43. Hydroxymethylbilane synthase, EC 4.3.1.8
   H2O + 4 Porphobilinogen → Hydroxymethylbilane + 4 Ammonium  (cytosol)
   Genes: WP_093713062.1 or WP_093714051.1

44. Uroporphyrinogen-III synthase, EC 4.2.1.75
   Hydroxymethylbilane → H2O + Uroporphyrinogen III  (cytosol)
   Genes: WP_093713063.1

45. Uroporphyrinogen methyltransferase, EC 2.1.1.107
   2 S-Adenosyl-L-methionine + Uroporphyrinogen III → 2 S-Adenosyl-L-homocysteine + Dihydrosirohydrochlorin + H+  (cytosol)
   Genes: WP_093712939.1

46. Sirohydrochlorin dehydrogenase (NAD), EC 1.3.1.76
   Dihydrosirohydrochlorin + NAD+ → H+ + NADH + Sirohydrochlorin  (cytosol)
   Genes: WP_093712939.1

47. Sirohydrochlorin ferrochelatase, EC 4.99.1.4
   Fe2+ + Sirohydrochlorin → 3 H+ + Siroheme  (cytosol)
   Genes: WP_093712939.1

48. SHCHD3
   Dihydrosirohydrochlorin + NAD+ → H+ + NADH + Sirohydrochlorin 2  (cytosol)
   Genes: WP_093712939.1

49. Uroporphyrinogen decarboxylase (uroporphyrinogen III), EC 4.1.1.37
   4 H+ + Uroporphyrinogen III → 4 CO2 + Coproporphyrinogen III  (cytosol)
   Genes: WP_093713449.1

50. Coproporphyrinogen oxidase (O2 required), EC 1.3.3.3
   Coproporphyrinogen III + 2 H+ + O2 → 2 CO2 + 2 H2O + Protoporphyrinogen IX  (cytosol)
   Genes: WP_093714830.1 or WP_093717589.1

51. Protoporphyrinogen oxidase (aerobic), EC 1.3.3.4
   1.5 O2 + Protoporphyrinogen IX → 3 H2O + Protoporphyrin  (cytosol)
   Genes: WP_093713447.1 or WP_093715111.1

52. Ferrochelatase, EC 4.99.1.1
   Fe2+ + Protoporphyrin → 2 H+ + Protoheme  (cytosol)
   Genes: WP_093713566.1

53. O-Phospho-4-hydroxy-L-threonine:2-oxoglutarate aminotransferase, EC 2.6.1.52
   L-Glutamate + 2-Oxo-3-hydroxy-4-phosphobutanoate ⇌ 2-Oxoglutarate + O-Phospho-4-hydroxy-L-threonine  (cytosol)
   Genes: WP_093715617.1

54. 4-Hydroxy-L-threonine synthase, EC 4.2.3.1
   H2O + O-Phospho-4-hydroxy-L-threonine → 4-Hydroxy-L-threonine + Phosphate  (cytosol)
   Genes: WP_093715116.1

55. 4-Hydroxy-L-threonine kinase, EC 2.7.1
   4-Hydroxy-L-threonine + ATP → ADP + H+ + O-Phospho-4-hydroxy-L-threonine  (cytosol)

56. S-adenosylmethione:2-demethylmenaquinone methyltransferase
   2-Demethylmenaquinone 8 + S-Adenosyl-L-methionine → S-Adenosyl-L-homocysteine + H+ + Menaquinone 8  (cytosol)
   Genes: WP_093711210.1 or WP_093711525.1

57. 4-amino-2-methyl-5-phosphomethylpyrimidine synthetase
   5-amino-1-(5-phospho-D-ribosyl)imidazole + H2O → 4-Amino-2-methyl-5-phosphomethylpyrimidine + 2 Formate + 4 H+  (cytosol)
   Genes: WP_093711996.1

58. Phosphomethylpyrimidine kinase, EC 2.7.4.7
   4-Amino-2-methyl-5-phosphomethylpyrimidine + ATP → 2-Methyl-4-amino-5-hydroxymethylpyrimidine diphosphate + ADP  (cytosol)
   Genes: WP_093716597.1

59. 4-amino-2-methyl-5-phosphomethylpyrimidine synthetase
   5-amino-1-(5-phospho-D-ribosyl)imidazole + H2O + NAD+ → 4-Amino-2-methyl-5-phosphomethylpyrimidine + 2 Formate + 3 H+ + NADH  (cytosol)
   Genes: WP_093711996.1

60. Aspartate 1-decarboxylase, EC 4.1.1.15
   L-Aspartate + H+ → Beta-Alanine + CO2  (cytosol)
   Genes: WP_093714230.1 or WP_093714476.1

61. Pantothenate synthase, EC 6.3.2.1
   Beta-Alanine + ATP + (R)-Pantoate → AMP + H+ + (R)-Pantothenate + Diphosphate  (cytosol)
   Genes: WP_093716858.1 or WP_093717664.1

62. Pantothenate kinase, EC 2.7.1.33
   ATP + (R)-Pantothenate → D-4'-Phosphopantothenate + ADP + H+  (cytosol)
   Genes: WP_093713236.1 or WP_093716855.1

63. Phosphopantothenate-cysteine ligase, EC 6.3.2.5
   D-4'-Phosphopantothenate + CTP + L-Cysteine → N-((R)-4-Phosphopantothenoyl)-L-cysteine + CMP + H+ + Diphosphate  (cytosol)
   Genes: WP_093712871.1 or WP_093716982.1 or WP_093717007.1

64. Phosphopantothenoylcysteine decarboxylase, EC 4.1.1.36
   N-((R)-4-Phosphopantothenoyl)-L-cysteine + H+ → CO2 + Pantetheine 4'-phosphate  (cytosol)
   Genes: WP_093712871.1 or WP_093716982.1 or WP_093717007.1

65. Pantetheine-phosphate adenylyltransferase, EC 2.7.7.3
   ATP + H+ + Pantetheine 4'-phosphate → Dephospho-CoA + Diphosphate  (cytosol)
   Genes: WP_093716593.1

66. Dephospho-CoA kinase, EC 2.7.1.24
   ATP + Dephospho-CoA → ADP + CoA + H+  (cytosol)
   Genes: WP_093714458.1

67. L-aspartate oxidase, EC 1.5.99
   L-Aspartate + Fumarate → H+ + Iminoaspartate + Succinate  (cytosol)
   Genes: WP_093716857.1

68. Quinolinate synthase, EC 2.5.1.72
   Dihydroxyacetone phosphate + Iminoaspartate → 2 H2O + Phosphate + Quinolinate  (cytosol)
   Genes: WP_093713716.1

69. Nicotinate-nucleotide diphosphorylase (carboxylating), EC 2.4.2.19
   2 H+ + 5-Phospho-alpha-D-ribose 1-diphosphate + Quinolinate → CO2 + Nicotinate D-ribonucleotide + Diphosphate  (cytosol)
   Genes: WP_093716856.1

70. Biotin synthase, EC 2.8.1.6
   Dethiobiotin + 2 Sulfur ⇌ Biotin + Hydrogen sulfide  (cytosol)
   Genes: WP_093712520.1

71. Cobinamide adenyltransferase, EC 2.5.1.17
   ATP + Cobinamide + H+ ⇌ Adenosyl cobinamide + Inorganic triphosphate  (cytosol)
   Genes: WP_093714384.1

72. Cob(I)alamin adenosyltransferase, EC 2.5.1.17
   ATP + Cob(I)alamin + H+ ⇌ Adenosylcobalamin + Inorganic triphosphate  (cytosol)
   Genes: WP_093714384.1

73. Cobinamide adenyltransferase
   ATP + Cobinamide + H2O → Adenosyl cobinamide + Phosphate + Diphosphate  (cytosol)

74. Cob(I)alamin adenosyltransferase, EC 2.5.1.17
   ATP + Cob(I)alamin + H2O → Adenosylcobalamin + Phosphate + Diphosphate  (cytosol)

75. 3,4-Dihydroxy-2-butanone-4-phosphate synthase, EC 4.1.99.12
   D-Ribulose 5-phosphate → 3,4-dihydroxy-2-butanone 4-phosphate + Formate + H+  (cytosol)
   Genes: WP_093714144.1

76. Riboflavin synthase, EC 2.5.1.78
   4-(1-D-Ribitylamino)-5-aminouracil + 3,4-dihydroxy-2-butanone 4-phosphate → 6,7-Dimethyl-8-(1-D-ribityl)lumazine + 2 H2O + Phosphate  (cytosol)
   Genes: WP_093712845.1 and WP_093712848.1

77. Riboflavin synthase, EC 2.5.1.9
   2 6,7-Dimethyl-8-(1-D-ribityl)lumazine → 4-(1-D-Ribitylamino)-5-aminouracil + Riboflavin  (cytosol)
   Genes: WP_093712845.1 and WP_093712848.1

78. Riboflavin kinase, EC 2.7.1.26
   ATP + Riboflavin → ADP + FMN + H+  (cytosol)
   Genes: WP_093714879.1 or WP_093716515.1

79. FMN adenylyltransferase, EC 2.7.7.2
   ATP + FMN + H+ → FAD + Diphosphate  (cytosol)
   Genes: WP_093716515.1

80. FMN reductase, EC 1.5.1.42
   FMN + H+ + NADH → Reduced FMN + NAD+  (cytosol)
   Genes: WP_093712967.1 or WP_093714168.1 or WP_093715906.1

81. FMN reductase, EC 1.5.1.39
   FMN + H+ + NADPH → Reduced FMN + NADP+  (cytosol)
   Genes: WP_093712967.1 or WP_093714168.1

82. Erythrose 4-phosphate dehydrogenase, EC 1.2.1.72
   D-Erythrose 4-phosphate + H2O + NAD+ ⇌ 4-Phospho-D-erythronate + 2 H+ + NADH  (cytosol)
   Genes: WP_093714995.1

83. Erythronate 4-phosphate (4per) dehydrogenase, EC 1.1.1.290
   4-Phospho-D-erythronate + NAD+ ⇌ H+ + NADH + 2-Oxo-3-hydroxy-4-phosphobutanoate  (cytosol)
   Genes: WP_093717253.1

84. GDP diphosphokinase, EC 2.7.6.5
   ATP + GDP → AMP + H+ + Guanosine 3',5'-bis(diphosphate)  (cytosol)

85. Guanosine-3',5'-bis(diphosphate) 3'-diphosphatase, EC 3.1.7.2
   H2O + Guanosine 3',5'-bis(diphosphate) → GDP + Diphosphate  (cytosol)
   Genes: WP_093714082.1

86. Glutathione hydralase (periplasmic), EC 3.4.19, 3.4.19.13
   Reduced glutathione + H2O → Cys-Gly + L-Glutamate  (periplasm)
   Genes: WP_093711308.1

87. GTP cyclohydrolase I, EC 3.5.4.16
   GTP + H2O → 2-Amino-4-hydroxy-6-(erythro-1,2,3-trihydroxypropyl)dihydropteridine triphosphate + Formate + H+  (cytosol)
   Genes: WP_093715522.1

88. Dihydroneopterin triphosphate pyrophosphatase, EC 3.6.1.67
   2-Amino-4-hydroxy-6-(erythro-1,2,3-trihydroxypropyl)dihydropteridine triphosphate + H2O → Dihydroneopterin monophosphate + H+ + Diphosphate  (cytosol)
   Genes: WP_093714738.1 or WP_093715762.1 or WP_093717580.1 or WP_093717673.1

89. Dihydroneopterin monophosphate dephosphorylase, EC 3.6.1.-
   Dihydroneopterin monophosphate + H2O → Dihydroneopterin + Phosphate  (cytosol)
   Genes: WP_093714738.1 or WP_093715040.1 or WP_093716022.1

90. Dihydroneopterin aldolase reversible, EC 4.1.2.25
   Dihydroneopterin ⇌ 6-hydroxymethyl dihydropterin + Glycolaldehyde  (cytosol)
   Genes: WP_093715626.1

91. 6-hydroxymethyl-dihydropterin pyrophosphokinase, EC 2.7.6.3
   6-hydroxymethyl dihydropterin + ATP → 6-hydroxymethyl-dihydropterin pyrophosphate + AMP + H+  (cytosol)
   Genes: WP_093715627.1

92. GTP cyclohydrolase II (25drapp), EC 3.5.4.25
   GTP + 3 H2O → 2,5-Diamino-6-(ribosylamino)-4-(3H)-pyrimidinone 5'-phosphate + Formate + 2 H+ + Diphosphate  (cytosol)
   Genes: WP_093714144.1

93. Diaminohydroxyphosphoribosylaminopryrimidine deaminase (25drapp), EC 3.5.4.26
   2,5-Diamino-6-(ribosylamino)-4-(3H)-pyrimidinone 5'-phosphate + H+ + H2O → 5-Amino-6-(5'-phosphoribosylamino)uracil + Ammonium  (cytosol)
   Genes: WP_093712849.1

94. 5-amino-6-(5-phosphoribosylamino)uracil reductase, EC 1.1.1.193
   5-Amino-6-(5'-phosphoribosylamino)uracil + H+ + NADPH → 5-Amino-6-(5'-phosphoribitylamino)uracil + NADP+  (cytosol)
   Genes: WP_093712849.1 or WP_093713439.1

95. Pyrimidine phosphatase, EC 3.1.3.-
   5-Amino-6-(5'-phosphoribitylamino)uracil + H2O → 4-(1-D-Ribitylamino)-5-aminouracil + Phosphate  (cytosol)

96. GTP diphosphokinase, EC 2.7.6.5
   ATP + GTP → AMP + Guanosine 3'-diphosphate 5'-triphosphate + H+  (cytosol)
   Genes: WP_093712907.1

97. Guanosine 3'-diphosphate 5'-triphosphate 3'-diphosphatase, EC 3.1.7.2
   Guanosine 3'-diphosphate 5'-triphosphate + H2O → GTP + Diphosphate  (cytosol)
   Genes: WP_093714082.1

98. Hydroxymethylpyrimidine kinase (ATP), EC 2.7.1.49
   4-Amino-5-hydroxymethyl-2-methylpyrimidine + ATP → 4-Amino-2-methyl-5-phosphomethylpyrimidine + ADP + H+  (cytosol)
   Genes: WP_093716597.1

99. Isochorismate synthase, EC 5.4.4.2
   Chorismate ⇌ Isochorismate  (cytosol)

100. Isochorismatase, EC 3.3.2.1
   H2O + Isochorismate → 2,3-Dihydro-2,3-dihydroxybenzoate + Pyruvate  (cytosol)
   Genes: WP_093712599.1 or WP_093716246.1

101. 2,3-dihydro-2,3-dihydroxybenzoate dehydrogenase, EC 1.3.1.28
   2,3-Dihydro-2,3-dihydroxybenzoate + NAD+ ⇌ 2,3-Dihydroxybenzoate + H+ + NADH  (cytosol)
   Genes: WP_093713486.1 or WP_093716135.1 or WP_093716410.1

102. 2,3-dihydroxybenzoate adenylate synthase, EC 2.7.7.58
   2,3-Dihydroxybenzoate + ATP + H+ → (2,3-Dihydroxybenzoyl)adenylate + Diphosphate  (cytosol)
   Genes: WP_093712600.1

103. Enterochelin synthase
   3 (2,3-Dihydroxybenzoyl)adenylate + 3 L-seryl-AMP → 6 AMP + Enterochelin + 9 H+  (cytosol)
   Genes: WP_093711612.1 or WP_093716780.1

104. 3-methyl-2-oxobutanoate hydroxymethyltransferase, EC 2.1.2.11
   3-Methyl-2-oxobutanoate + H2O + 5,10-Methylenetetrahydrofolate → 2-Dehydropantoate + 5,6,7,8-Tetrahydrofolate  (cytosol)
   Genes: WP_093713799.1 or WP_093715353.1

105. 2-dehydropantoate 2-reductase, EC 1.1.1.169
   2-Dehydropantoate + H+ + NADPH → NADP+ + (R)-Pantoate  (cytosol)
   Genes: WP_093711711.1 or WP_093716119.1

106. NAD diphosphatase, EC 3.6.1.9
   H2O + NAD+ → AMP + 2 H+ + NMN  (cytosol)
   Genes: WP_093716199.1

107. Nicotinamide-nucleotide adenylyltransferase, EC 2.7.7.18
   ATP + H+ + NMN → NAD+ + Diphosphate  (cytosol)
   Genes: WP_093716218.1

108. NAD kinase, EC 2.7.1.23
   ATP + NAD+ → ADP + H+ + NADP+  (cytosol)
   Genes: WP_093717697.1

109. NAD nucleosidase, EC 3.5.1.-
   H2O + NAD+ → ADPribose + H+ + Nicotinamide  (cytosol)

110. Nicotinamidase, EC 3.5.1.19
   H2O + Nicotinamide → Nicotinate + Ammonium  (cytosol)
   Genes: WP_093713949.1 or WP_093716673.1

111. NAD synthase (nh3), EC 6.3.1.5
   ATP + Deamino-NAD+ + Ammonium → AMP + H+ + NAD+ + Diphosphate  (cytosol)
   Genes: WP_093713795.1

112. Naphthoate synthase, EC 4.1.3.36
   O-Succinylbenzoyl-CoA → CoA + 1,4-Dihydroxy-2-naphthoate  (cytosol)
   Genes: WP_093716489.1

113. Ribosylnicotinamide kinase, EC 2.7.1.22
   ATP + N Ribosylnicotinamide C11H15N2O5 → ADP + H+ + NMN  (cytosol)
   Genes: WP_093714764.1

114. (L-seryl)adenylate synthase
   ATP + H+ + L-Serine ⇌ Diphosphate + L-seryl-AMP  (cytosol)
   Genes: WP_093712313.1 or WP_093713499.1